RA9 (SystemsBioinformatics/pub-data): folate transformations II
Organism: Pseudomonas putida KT2440
10 reactions and 13 genes.

reaction | equation | compartment | EC | gene rule | PMID
methionine synthase;cob(I)alamin-dependent methionine synthase | 5-METHYL-THF-GLU-N + L-homocysteine → L-methionine + H4PteGlun | system | 2.1.1.13 | PP_2375 | -
5,10-methylenetetrahydrofolate:glycine hydroxymethyltransferase;serine hydroxymethyltransferase | L-serine + H4PteGlun ⇌ glycine + (-)CH2H4folate + H2O | system | 2.1.2.1 | PP_0322 or PP_0671 | -
glycine cleavage complex;glycine decarboxylase;gcv system | glycine + NAD+ + H4PteGlun ⇌ ammonium + CO2 + (-)CH2H4folate + NADH | system | - | PP_0988 or PP_5192 or PP_5194 | -
5,10-methylenetetrahydrofolate:NADP+ oxidoreductase;methylenetetrahydrofolate dehydrogenase;NADP-dependent methylenetetrahydrofolate dehydrogenase;NADP-dependent methylene tetrahydrofolate dehydrogenase;NADP+-dependent methylenetetrahydrofolate dehydrogenase | (-)CH2H4folate + NADP+ ⇌ 5-10-METHENYL-THF-GLU-N + NADPH | system | 1.5.1.5 | PP_1945 or PP_2265 | -
5,10-methenyltetrahydrofolate hydrolase | 5-10-METHENYL-THF-GLU-N + H2O → N5-Formyl-THF-Glu-N + H+ | system | - | PP_0322 or PP_0671 | -
5-formyltetrahydrofolate cycloligase;methenyltetrahydrofolate synthetase;5,10-methenyltetrahydrofolate synthetase;5-formyltetrahydrofolate cyclo-ligase | ATP + N5-Formyl-THF-Glu-N → 5-10-METHENYL-THF-GLU-N + ADP + phosphate | system | 6.3.3.2 | PP_5203 | -
5,10-methenyl-tetrahydropteroyl-[gamma-Glu] 5-hydrolase (decyclizing);methenyl tetrahydrofolate cyclohydrolase;5,10-methenyltetrahydrofolate 5-hydrolase (decyclizing);methenyltetrahydrofolate cyclohydrolase | 5-10-METHENYL-THF-GLU-N + H2O ⇌ FORMYL-THF-GLU-N + H+ | system | 3.5.4.9 | PP_1945 or PP_2265 | -
5,10-methylenetetrahydrofolate reductase;methylene tetrahydrofolate reductase | (-)CH2H4folate + NADH + H+ → 5-METHYL-THF-GLU-N + NAD+ | system | 1.5.1.20 | PP_4977 | -
thymidylate synthase;dTMP synthase;5,10-methylenetetrahydrofolate:dUMP C-methyltransferase | dUMP + (-)CH2H4folate → DIHYDROFOLATE-GLU-N + dTMP | system | 2.1.1.45 | PP_5141 | -
dihydrofolate reductase | DIHYDROFOLATE-GLU-N + NADPH + H+ → NADP+ + H4PteGlun | system | 1.5.1.3 | PP_4632 or PP_5132 | -